1314.999 (emmamglass/PATHGENN): Valine, leucine and isoleucine degradation
Organism: Streptococcus pyogenes
10 reactions and 3 genes.
The model file names no subsystems; reactions are grouped by the subsystem or pathway that their identifiers have in BiGG, VMH, KEGG or MetaCyc, so a group may be only a fragment of its pathway.
Gene identifiers with a prefix, such as spy:SPy_0911, appear to be sequence matches in KEGG and can belong to other species.

reaction | equation | compartment | EC | gene rule | PMID
rxn38055_c: Valine Transaminase | 2-Oxoglutarate + L-Valine <=> 3-Methyl-2-oxobutanoate + L-Glutamate | cytosol | 2.6.1.42, 2.6.1.6 | spy:SPy_0911 | -
rxn38053_c: Isoleucine Transaminase | L-Isoleucine + 2-Oxoglutarate <=> 3MOP + L-Glutamate | cytosol | 2.6.1.42 | spy:SPy_0911 | -
rxn38054_c: BRANCHED-CHAINAMINOTRANSFERLEU-RXN | L-Leucine + 2-Oxoglutarate <=> 4MOP + L-Glutamate | cytosol | 2.6.1.42, 2.6.1.6, 2.6.1.67 | spy:SPy_0911 | -
rxn35554_c: 3-methyl-2-oxobutanoate dehydrogenase, 4-Methyl-2-oxopentanoate transforming | TPP + H+ + 4MOP <=> 3-Methyl-1-hydroxybutyl-TPP + CO2 | cytosol | 1.2.4.4 | phm:PSMK_10410 | -
rxn35553_c: 3-methyl-2-oxobutanoate dehydrogenase, 3-Methyl-2-oxopentanoate transforming | TPP + H+ + 3MOP <=> 2-Methyl-1-hydroxybutyl-TPP + CO2 | cytosol | 1.2.4.4 | phm:PSMK_10410 | -
rxn35549_c: 3-methyl-2-oxobutanoate dehydrogenase | TPP + H+ + 3-Methyl-2-oxobutanoate <=> CO2 + 2-Methyl-1-hydroxypropyl-TPP | cytosol | 1.2.4.4 | phm:PSMK_10410 | -
rxn35551_c: 3-methyl-2-oxobutanoate dehydrogenase, 2-Methyl-1-hydroxypropyl-ThPP transforming | 2-Methyl-1-hydroxypropyl-TPP + Lipoamide <=> TPP + S-(2-Methylpropionyl)-dihydrolipoamide | cytosol | 1.2.4.4 | phm:PSMK_10410 | -
rxn02949_c: (S)-3-Hydroxyisobutyryl-CoA hydro-lyase | Methacrylyl-CoA + H2O <=> (S)-3-Hydroxyisobutyryl-CoA | cytosol | 4.2.1.17 | dex:HWD60_13890 | -
rxn35541_c: Enoyl-Coa Hydratase, 3-Hydroxyisovaleryl-Coa Forming | Dimethylacryloyl-CoA + H2O <=> 3-Hydroxyisovaleryl-CoA | cytosol | 4.2.1.17 | dex:HWD60_13890 | -
rxn37861_c: Unsaturated Acyl-Coa Hydratase | 2-methyl-3-hydroxy-butyryl-CoA <=> Tiglyl-CoA + H2O | cytosol | 4.2.1.17 | dex:HWD60_13890 | -